Cardiolipin Biosynthesis CL(14:1(11Z)/16:1(9Z)/20:0/20:0) (PW010219)

Organism: Saccharomyces cerevisiae S288C
Source: YMDB

Reactions of these enzymes among the pathway's metabolites
1. PA(14:1(11Z)/16:1(9Z)) + Hydrogen Ion + Cytidine triphosphate => Pyrophosphate + CDP-DG(14:1(11Z)/16:1(9Z)); enzyme: Phosphatidate cytidylyltransferase (CDS1), Phosphatidate cytidylyltransferase, mitochondrial (TAM41)
2. CDP-DG(14:1(11Z)/16:1(9Z)) + Glycerol 3-phosphate => PGP(14:1(11Z)/16:1(9Z)) + Hydrogen Ion + Cytidine monophosphate; enzyme: CDP-diacylglycerol--glycerol-3-phosphate 3-phosphatidyltransferase (PGS1)
3. PGP(14:1(11Z)/16:1(9Z)) + Water => Phosphate + PG(14:1(11Z)/16:1(9Z)); enzyme: Phosphatidylglycerophosphatase GEP4, mitochondrial (GEP4)
4. PG(14:1(11Z)/16:1(9Z)) + CDP-DG(20:0/20:0) => Cytidine monophosphate + Hydrogen Ion + CL(14:1(11Z)/16:1(9Z)/20:0/20:0); enzyme: Cardiolipin synthase (CRD1)
5. CL(14:1(11Z)/16:1(9Z)/20:0/20:0) => 1-MLCL(0:0/16:0/16:0/16:0); enzyme: Cld1p (N1P9W4)
6. 2-MLCL(16:0/16:0/16:0/0:0) => CL(14:1(11Z)/16:1(9Z)/20:0/20:0); enzyme: Taz1p (N1NWI7)

Proteins
Probable 1-acyl-sn-glycerol-3-phosphate acyltransferase (SLC1, YDL052C, P33333); Glycerol-3-phosphate O-acyltransferase 1 (GPT1, YBL011W, P32784); Glycerol-3-phosphate O-acyltransferase 2 (GPT2, YKR067W, P36148); Lysophospholipid acyltransferase (ALE1, YOR175C, Q08548); CDP-diacylglycerol--glycerol-3-phosphate 3-phosphatidyltransferase (PGS1, YCL004W, P25578); Phosphatidate cytidylyltransferase (CDS1, YBR029C, P38221); Cardiolipin synthase (CRD1, YDL142C, Q07560); Lipase 5 (TGL5, YOR081C, Q12043); Lipase 4 (TGL4, YKR089C, P36165); Phosphatidylglycerophosphatase GEP4, mitochondrial (GEP4, YHR100C, P38812); Taz1p (N1NWI7); Cld1p (N1P9W4); Mitochondrial distribution and morphology protein 35 (MDM35, YKL053C-A, O60200); Mitochondrial distribution and morphology protein 10 (MDM10, YAL010C, P18409); Maintenance of mitochondrial morphology protein 1 (MMM1, YLL006W, P41800); Mitochondrial distribution and morphology protein 34 (MDM34, YGL219C, P53083); Phosphatidate cytidylyltransferase, mitochondrial (TAM41, YGR046W, P53230); Protein UPS1, mitochondrial (UPS1, YLR193C, Q05776); Lysophosphatidic acid:oleoyl-CoA acyltransferase 1 (LOA1, YPR139C, Q06508); Mitochondrial distribution and morphology protein 12 (MDM12, YOL009C, Q92328)

Metabolites
Coenzyme A; Glycerol 3-phosphate; Pyrophosphate; LPA(16:0/0:0); Cytidine triphosphate; Palmityl-CoA; Dihydroxyacetone phosphate; Cytidine monophosphate; NADPH; NADP; hexadec-2-enoyl-CoA; palmitoyl-CoA; hydron; water; phosphate; PA(16:0/16:1(9Z)); CL(14:1(11Z)/16:1(9Z)/20:0/20:0); 1-MLCL(0:0/16:0/16:0/16:0); 2-MLCL(16:0/16:0/16:0/0:0); CDP-DG(14:1(11Z)/16:1(9Z)); CDP-DG(20:0/20:0); PA(14:1(11Z)/16:1(9Z)); PGP(14:1(11Z)/16:1(9Z)); PG(14:1(11Z)/16:1(9Z)); Glycerone phosphate